1226753.6 (emmamglass/ProbioticsAndWomensHealth): Valine, leucine and isoleucine biosynthesis
Organism: Mycolicibacterium mucogenicum DSM 44124
17 reactions and 17 genes.
The model file names no subsystems; reactions are grouped by the subsystem or pathway that their identifiers have in BiGG, VMH, KEGG or MetaCyc, so a group may be only a fragment of its pathway.
Gene identifiers with a prefix, such as msa:Mycsm_04004, appear to be sequence matches in KEGG and can belong to other species.

- 2 Pyruvate + H+ → CO2 + (2S)-2-hydroxy-2-methyl-3-oxobutanoate in the cytosol. (S)-2-acetolactate pyruvate-lyase (carboxylating) (EC 2.2.1.6, 4.1.3.18), encoded by msa:Mycsm_04004 or mnv:MNVI_25910 or aab:A4R43_22825 or mgro:FZ046_15675 or mmc:Mmcs_1907 or mva:Mvan_4954.
- NADPH + H+ + (2S)-2-hydroxy-2-methyl-3-oxobutanoate ⇌ NADP + (2R)-2,3-dihydroxy-3-methylbutanoate in the cytosol. (R)-2,3-Dihydroxy-3-methylbutanoate:NADP+ oxidoreductase (isomerizing) (EC 1.1.1.86), encoded by mmc:Mmcs_1908.
- (2R)-2,3-dihydroxy-3-methylbutanoate → H2O + 3-Methyl-2-oxobutanoate in the cytosol. (R)-2,3-Dihydroxy-3-methylbutanoate hydro-lyase (EC 4.2.1.9), encoded by mdx:BTO20_25515 or mste:MSTE_04712.
- H2O + Acetyl-CoA + 3-Methyl-2-oxobutanoate → 2-Isopropylmalate + CoA + H+ in the cytosol. 2-Isopropylmalate Synthase (EC 2.3.3.13, 4.1.3.12), encoded by mdx:BTO20_03025 or mft:XA26_30430.
- 2-Isopropylmalate ⇌ H2O + 2-Isopropylmaleate in the cytosol. Isopropylmalate Isomerase (EC 4.2.1.33), encoded by mshg:MSG_03433 or mvq:MYVA_2024 or myv:G155_11490 or mfj:MFLOJ_52670.
- 3-Isopropylmalate ⇌ 2-Isopropylmaleate + H2O in the cytosol. Isopropylmalate Isomerase (EC 4.2.1.33), encoded by mshg:MSG_03433 or mvq:MYVA_2024 or myv:G155_11490 or mfj:MFLOJ_52670.
- Pyruvate + L-Valine ⇌ L-Alanine + 3-Methyl-2-oxobutanoate in the cytosol. Valine--Pyruvate Aminotransferase (EC 2.6.1.66), encoded by myv:G155_03425.
- (2S)-2-hydroxy-2-methyl-3-oxobutanoate ⇌ 2-Oxo-3-hydroxyisovalerate in the cytosol. (S)-2-Acetolactate methylmutase (EC 1.1.1.86, 5.4.99.3), encoded by mmc:Mmcs_1908.
- NADP + 2,3-Dihydroxy-isovalerate ⇌ NADPH + H+ + 2-Oxo-3-hydroxyisovalerate in the cytosol. (R)-2,3-Dihydroxy-3-methylbutanoate:NADP+ oxidoreductase (EC 1.1.1.86), encoded by mmc:Mmcs_1908.
- D-Citramalate ⇌ H2O + Citraconate in the cytosol. (R)-2-Methylmalate Hydro-Lyase (EC 4.2.1.35), encoded by mshg:MSG_03433 or mvq:MYVA_2024 or myv:G155_11490 or mfj:MFLOJ_52670.
- Citraconate + H2O ⇌ D-erythro-3-Methylmalate in the cytosol. 2-methylmaleate hydratase, encoded by mshg:MSG_03433 or mvq:MYVA_2024 or myv:G155_11490 or mfj:MFLOJ_52670.
- NAD + D-erythro-3-Methylmalate → NADH + CO2 + 2-Oxobutyrate in the cytosol. (2R,3S)-3-methylmalate:NAD+ oxidoreductase (EC 1.1.1.85), encoded by myv:G155_11435.
- Pyruvate + H+ + 2-Oxobutyrate ⇌ CO2 + 2-Aceto-2-hydroxybutanoate in the cytosol. Acetolactate Synthase (EC 2.2.1.6), encoded by msa:Mycsm_04004 or mnv:MNVI_25910 or aab:A4R43_22825 or mgro:FZ046_15675 or mmc:Mmcs_1907 or mva:Mvan_4954.
- 2-Aceto-2-hydroxybutanoate ⇌ (R)-3-Hydroxy-3-methyl-2-oxopentanoate in the cytosol. (S)-2-Aceto-2-hydroxybutanoate:NADP+ oxidoreductase (isomerizing) (EC 1.1.1.86, 5.4.99.3), encoded by mmc:Mmcs_1908.
- NADP + 2,3-Dihydroxy-3-methylvalerate ⇌ NADPH + H+ + (R)-3-Hydroxy-3-methyl-2-oxopentanoate in the cytosol. (R)-2,3-Dihydroxy-3-methylpentanoate:NADP+ oxidoreductase (EC 1.1.1.86), encoded by mmc:Mmcs_1908.
- 2,3-Dihydroxy-3-methylvalerate → H2O + 3MOP in the cytosol. Dihydroxy-Acid Dehydratase (EC 4.2.1.9), encoded by mdx:BTO20_25515 or mste:MSTE_04712.
- NAD + 3-Isopropylmalate ⇌ 2-isopropyl-3-oxosuccinate + NADH + H+ in the cytosol. (2R,3S)-3-isopropylmalate:NAD+ oxidoreductase (EC 1.1.1.85), encoded by myv:G155_11435.